Glycine, serine, alanine, and threonine metabolism in Neisseria subflava NJ9703
Subsystem of AGORA 1.03 Neisseria subflava NJ9703, a genome-scale metabolic model of Neisseria subflava NJ9703. It holds 16 reactions and 20 genes.

- L-aspartate(1-) + ATP => 4-Phospho-L-aspartate + ADP in the cytosol. aspartate kinase, irreversible, encoded by 546268.4.peg.514.
- L-Aspartate 4-semialdehyde + NADP+ + phosphate <=> 4-Phospho-L-aspartate + H+ + NADPH in the cytosol. aspartate-semialdehyde dehydrogenase (EC 1.2.1.11), encoded by 546268.4.peg.419.
- Choline + NAD+ => betaine aldehyde + H+ + NADH in the cytosol. choline dehydrogenase (EC 1.1.1, 1.1.1.1), encoded by g.2187.peg.1468 or g.2187.peg.982 or g.2187.peg.74 or g.2187.peg.1574.
- H+ + 3-hydroxypyruvate + NADH <=> D-glycerate + NAD+ in the cytosol. glycerate dehydrogenase, encoded by g.2187.peg.1979.
- L-homoserine + NAD+ <=> L-Aspartate 4-semialdehyde + H+ + NADH in the cytosol. homoserine dehydrogenase (NADH), encoded by 546268.4.peg.1586.
- L-homoserine + NADP+ <=> L-Aspartate 4-semialdehyde + H+ + NADPH in the cytosol. homoserine dehydrogenase (NADPH) (EC 1.1.1.3), encoded by 546268.4.peg.1586.
- ATP + L-homoserine => ADP + H+ + O-phosphonato-L-homoserine(2-) in the cytosol. homoserine kinase (EC 2.7.1.39), encoded by 546268.4.peg.2192.
- H2O + O-phosphonato-L-homoserine(2-) => phosphate + L-threonine in the cytosol. Threonine Synthase (EC 4.2.3.1), encoded by 546268.4.peg.1186.
- L-threonine => 2-Oxobutanoate + Ammonium in the cytosol. L-Threonine Deaminase (EC 4.3.1.19), encoded by 546268.4.peg.1766.
- 3-Phospho-D-glycerate + NAD+ <=> 3-phosphonatooxypyruvate(3-) + H+ + NADH in the cytosol. 3-Phospho-D-glycerateNAD+ 2-oxidoreductase, no gene assigned.
- 3-phosphonatooxypyruvate(3-) + L-glutamate(1-) => 2-Oxoglutarate + O-Phospho-L-serine in the cytosol. Phosphoserine Transaminase (EC 2.6.1.52), encoded by 546268.4.peg.536.
- H2O + O-Phospho-L-serine => phosphate + L-serine in the cytosol. Phosphoserine Phosphatase (L-Serine) (EC 3.1.3.3), encoded by 546268.4.peg.1076 or 546268.4.peg.52.
- L-serine + 5,6,7,8-Tetrahydrofolate <=> Glycine + H2O + 5,10-Methylenetetrahydrofolate in the cytosol. Glycine Hydroxymethyltransferase, Reversible (EC 2.1.2.1), encoded by 546268.4.peg.1208.
- Glycine + H+ + Lipoylprotein => S-Aminomethyldihydrolipoylprotein + CO2 in the cytosol. glycine-cleavage complex (EC 1.4.4.2), encoded by g.2187.peg.2198.
- S-Aminomethyldihydrolipoylprotein + 5,6,7,8-Tetrahydrofolate => Dihydrolipolprotein + 5,10-Methylenetetrahydrofolate + Ammonium in the cytosol. glycine cleavage complex (EC 2.1.2.10), encoded by (g.2187.peg.2147 and g.2187.peg.2202) or g.2187.peg.1983.
- Dihydrolipolprotein + NAD+ => H+ + Lipoylprotein + NADH in the cytosol. glycine-cleavage complex (EC 1.8.1.4), encoded by g.2187.peg.747 or (g.2187.peg.2198 and g.2187.peg.2147) or (unknown gene and g.2187.peg.2147 and unknown gene).

Genes: 546268.4.peg.419, 546268.4.peg.514, g.2187.peg.1468, g.2187.peg.982, g.2187.peg.74, g.2187.peg.1574, g.2187.peg.2198, g.2187.peg.2147, g.2187.peg.2202, g.2187.peg.1983, g.2187.peg.747, 546268.4.peg.1208, g.2187.peg.1979, 546268.4.peg.1586, 546268.4.peg.2192, 546268.4.peg.536, 546268.4.peg.1076, 546268.4.peg.52, 546268.4.peg.1766, 546268.4.peg.1186